A KEGG organism pathway
Organism: Bacillus sp. 1NLA3E (Prokaryotes > Bacteria > Bacilli > Bacillus)
The steps and any description are KEGG's general ones. This genome's genes are matched to them by orthology.

## Reaction sequence 1
1) Phosphoenolpyruvate + D-Erythrose 4-phosphate => 2-Dehydro-3-deoxy-D-arabino-heptonate 7-phosphate. Phosphoenolpyruvate + D-Erythrose 4-phosphate + H2O <=> 2-Dehydro-3-deoxy-D-arabino-heptonate 7-phosphate + Orthophosphate (R01826, EC 2.5.1.54). Catalysed by 3-deoxy-7-phosphoheptulonate synthase / chorismate mutase: B1NLA3E_17435.
2) 2-Dehydro-3-deoxy-D-arabino-heptonate 7-phosphate => 3-Dehydroquinate. 2-Dehydro-3-deoxy-D-arabino-heptonate 7-phosphate <=> 3-Dehydroquinate + Orthophosphate (R03083, EC 4.2.3.4). Catalysed by 3-dehydroquinate synthase: aroB (B1NLA3E_14790).
3) 3-Dehydroquinate <=> 3-Dehydroshikimate. 3-Dehydroquinate <=> 3-Dehydroshikimate + H2O (R03084, EC 4.2.1.10). Catalysed by 3-dehydroquinate dehydratase I: aroD (B1NLA3E_05080).
4) 3-Dehydroshikimate <=> Shikimate. Shikimate + NADP+ <=> 3-Dehydroshikimate + NADPH + H+ (R02413, EC 1.1.1.25). Catalysed by shikimate dehydrogenase: aroE (B1NLA3E_16280).
5) Shikimate => Shikimate 3-phosphate. ATP + Shikimate <=> ADP + Shikimate 3-phosphate (R02412, EC 2.7.1.71). Catalysed by shikimate kinase: aroK (B1NLA3E_05075).
6) Shikimate 3-phosphate <=> 5-O-(1-Carboxyvinyl)-3-phosphoshikimate. Phosphoenolpyruvate + Shikimate 3-phosphate <=> Orthophosphate + 5-O-(1-Carboxyvinyl)-3-phosphoshikimate (R03460, EC 2.5.1.19). Catalysed by 3-phosphoshikimate 1-carboxyvinyltransferase: B1NLA3E_14770.
7) 5-O-(1-Carboxyvinyl)-3-phosphoshikimate => Chorismate. 5-O-(1-Carboxyvinyl)-3-phosphoshikimate <=> Chorismate + Orthophosphate (R01714, EC 4.2.3.5). Catalysed by chorismate synthase: B1NLA3E_14795.

## Reaction sequence 2
1) Chorismate => Anthranilate. Chorismate + Ammonia <=> Anthranilate + Pyruvate + H2O (R00985, EC 4.1.3.27). Catalysed by anthranilate synthase component I: B1NLA3E_13005; anthranilate synthase component II: B1NLA3E_13000. Alternatively: Chorismate + L-Glutamine <=> Anthranilate + Pyruvate + L-Glutamate (R00986, EC 4.1.3.27). Catalysed by anthranilate synthase component I: B1NLA3E_13005; anthranilate synthase component II: B1NLA3E_13000.
2) Anthranilate <=> N-(5-Phospho-D-ribosyl)anthranilate. N-(5-Phospho-D-ribosyl)anthranilate + Diphosphate <=> Anthranilate + 5-Phospho-alpha-D-ribose 1-diphosphate (R01073, EC 2.4.2.18). Catalysed by anthranilate phosphoribosyltransferase: trpD (B1NLA3E_12995).
3) N-(5-Phospho-D-ribosyl)anthranilate <=> 1-(2-Carboxyphenylamino)-1-deoxy-D-ribulose 5-phosphate (R03509, EC 5.3.1.24). Catalysed by phosphoribosylanthranilate isomerase: B1NLA3E_12985.
4) 1-(2-Carboxyphenylamino)-1-deoxy-D-ribulose 5-phosphate <=> Indoleglycerol phosphate. 1-(2-Carboxyphenylamino)-1-deoxy-D-ribulose 5-phosphate <=> Indoleglycerol phosphate + CO2 + H2O (R03508, EC 4.1.1.48). Catalysed by indole-3-glycerol phosphate synthase: B1NLA3E_12990.
5) Indoleglycerol phosphate <=> L-Tryptophan. L-Serine + Indoleglycerol phosphate <=> L-Tryptophan + D-Glyceraldehyde 3-phosphate + H2O (R02722, EC 4.2.1.20). Catalysed by tryptophan synthase alpha chain: trpA (B1NLA3E_12975); tryptophan synthase beta chain: B1NLA3E_12650, B1NLA3E_12980.

## Reaction sequence 3
1) Chorismate <=> Prephenate (R01715, EC 5.4.99.5). Catalysed by chorismate mutase: B1NLA3E_14785; chorismate mutase: B1NLA3E_16615; 3-deoxy-7-phosphoheptulonate synthase / chorismate mutase: B1NLA3E_17435.
2) Prephenate => Phenylpyruvate. Prephenate <=> Phenylpyruvate + H2O + CO2 (R01373, EC 4.2.1.51). Catalysed by prephenate dehydratase: B1NLA3E_12080, B1NLA3E_16610.
3) Phenylpyruvate <=> L-Phenylalanine. L-Phenylalanine + 2-Oxoglutarate <=> Phenylpyruvate + L-Glutamate (R00694, EC 2.6.1.1, 2.6.1.9). Catalysed by aspartate aminotransferase: B1NLA3E_14650; histidinol-phosphate aminotransferase: B1NLA3E_14780.

## Reaction sequence 4
1) Chorismate <=> Prephenate. Reaction R01715 (B1NLA3E_14785, B1NLA3E_16615, B1NLA3E_17435), as in step 1 of reaction sequence 3.
2) Prephenate <=> 3-(4-Hydroxyphenyl)pyruvate. Prephenate + NAD+ <=> 3-(4-Hydroxyphenyl)pyruvate + CO2 + NADH + H+ (R01728, EC 1.3.1.12). Catalysed by prephenate dehydrogenase: B1NLA3E_14775.
3) 3-(4-Hydroxyphenyl)pyruvate <=> L-Tyrosine. L-Tyrosine + 2-Oxoglutarate <=> 3-(4-Hydroxyphenyl)pyruvate + L-Glutamate (R00734, EC 2.6.1.1, 2.6.1.9). Catalysed by aspartate aminotransferase: B1NLA3E_14650; histidinol-phosphate aminotransferase: B1NLA3E_14780.

## Further reactions
- L-Arogenate => L-Phenylalanine. L-Arogenate <=> L-Phenylalanine + H2O + CO2 (R00691, EC 4.2.1.51). Catalysed by prephenate dehydratase: B1NLA3E_12080, B1NLA3E_16610.
- Indoleglycerol phosphate <=> Indole. Indoleglycerol phosphate <=> Indole + D-Glyceraldehyde 3-phosphate (R02340, EC 4.2.1.20). Catalysed by tryptophan synthase alpha chain: trpA; tryptophan synthase beta chain: B1NLA3E_12650, B1NLA3E_12980.
- Indole => L-Tryptophan. L-Serine + Indole <=> L-Tryptophan + H2O (R00674, EC 4.2.1.20). Catalysed by tryptophan synthase alpha chain: trpA; tryptophan synthase beta chain: B1NLA3E_12650, B1NLA3E_12980.
- L-Phenylalanine => Phenylpyruvate. L-Phenylalanine + H2O + Oxygen <=> Phenylpyruvate + Ammonia + Hydrogen peroxide (R00689, EC 1.4.3.2). Catalysed by L-amino-acid oxidase: B1NLA3E_08980.
- L-Tyrosine => 3-(4-Hydroxyphenyl)pyruvate. L-Tyrosine + H2O + Oxygen <=> 3-(4-Hydroxyphenyl)pyruvate + Ammonia + Hydrogen peroxide (R00729, EC 1.4.3.2). Catalysed by L-amino-acid oxidase: B1NLA3E_08980.

Name of this pathway: Phenylalanine, tyrosine and tryptophan biosynthesis - Bacillus sp. 1NLA3E
KEGG pathway baci00400
Class: Metabolism > Amino acid metabolism

## Modules complete in this genome
- Shikimate pathway, phosphoenolpyruvate + erythrose-4P => chorismate (M00022)
- Tryptophan biosynthesis, chorismate => tryptophan (M00023)
